Galactose metabolism - Mycoplasma leachii 99/014/6
KEGG pathway mlh00052
Organism: Mycoplasma leachii 99/014/6 (Prokaryotes > Bacteria > Mycoplasmatota > Mycoplasma)
The steps and any description are KEGG's general ones. This genome's genes are matched to them by orthology.
Class: Metabolism > Carbohydrate metabolism

## Reactions
* D-Tagatose 6-phosphate <=> D-Tagatose 1,6-bisphosphate. D-Tagatose 6-phosphate + ATP <=> D-Tagatose 1,6-bisphosphate + ADP (R03236, EC 2.7.1.11). Catalysed by 6-phosphofructokinase 1: pfk (MLEA_004720).
* D-Tagatose 1,6-bisphosphate <=> Glycerone phosphate + D-Glyceraldehyde 3-phosphate (R01069, EC 4.1.2.40). Catalysed by tagatose 1,6-diphosphate aldolase GatY/KbaY: MLEA_005880.
* D-Tagatose 6-phosphate <=> D-Tagatose 1,6-bisphosphate. CTP + D-Tagatose 6-phosphate <=> CDP + D-Tagatose 1,6-bisphosphate (R03237, EC 2.7.1.11). Catalysed by 6-phosphofructokinase 1: pfk.
* D-Tagatose 6-phosphate <=> D-Tagatose 1,6-bisphosphate. UTP + D-Tagatose 6-phosphate <=> UDP + D-Tagatose 1,6-bisphosphate (R03238, EC 2.7.1.11). Catalysed by 6-phosphofructokinase 1: pfk.
* D-Tagatose 6-phosphate <=> D-Tagatose 1,6-bisphosphate. ITP + D-Tagatose 6-phosphate <=> IDP + D-Tagatose 1,6-bisphosphate (R03239, EC 2.7.1.11). Catalysed by 6-phosphofructokinase 1: pfk.
* alpha-D-Glucose <=> alpha-D-Glucose 6-phosphate. ATP + alpha-D-Glucose <=> ADP + alpha-D-Glucose 6-phosphate (R01786, EC 2.7.1.2). Catalysed by glucokinase: MLEA_001020.
* Sucrose => D-Glucose + D-Fructose. Sucrose + H2O <=> D-Fructose + D-Glucose (R00801, EC 3.2.1.10). Catalysed by oligo-1,6-glucosidase: MLEA_004360.
* D-Glucose 1-phosphate <=> UDP-glucose. UTP + D-Glucose 1-phosphate <=> Diphosphate + UDP-glucose (R00289, EC 2.7.7.9). Catalysed by UTP--glucose-1-phosphate uridylyltransferase: MLEA_000730.
* D-Glucose 1-phosphate <=> alpha-D-Glucose 6-phosphate (R00959, EC 5.4.2.2). Catalysed by phosphoglucomutase: MLEA_007460.
